Pathway: Alanine, aspartate and glutamate metabolism - Stutzerimonas stutzeri A1501
KEGG pathway psa00250
Organism: Stutzerimonas stutzeri A1501 (Prokaryotes > Bacteria > other Gammaproteobacteria > Stutzerimonas)
Projected from a reference pathway through KEGG orthologs, so not all of it need apply to this organism.
Class: Metabolism > Amino acid metabolism

Reactions
* 4-Aminobutanoate <=> Succinate semialdehyde. 4-Aminobutanoate + 2-Oxoglutarate <=> Succinate semialdehyde + L-Glutamate (R01648, EC 2.6.1.19). Catalysed by 5-aminovalerate/4-aminobutyrate aminotransferase: gabT (PST_0741).
* Succinate semialdehyde => Succinate. Succinate semialdehyde + NAD+ + H2O <=> Succinate + NADH + H+ (R00713, EC 1.2.1.16). Catalysed by succinate-semialdehyde dehydrogenase / glutarate-semialdehyde dehydrogenase: gabD-2 (PST_0096), gabD-1 (PST_0740).
* Succinate semialdehyde => Succinate. Succinate semialdehyde + NADP+ + H2O <=> Succinate + NADPH + H+ (R00714, EC 1.2.1.16, 1.2.1.79). Catalysed by succinate-semialdehyde dehydrogenase / glutarate-semialdehyde dehydrogenase: gabD-2, gabD-1.
* L-Glutamate <=> Ammonia + 2-Oxoglutarate. L-Glutamate + NAD+ + H2O <=> 2-Oxoglutarate + Ammonia + NADH + H+ (R00243, EC 1.4.1.2). Catalysed by glutamate dehydrogenase: PST_2393.
* L-Glutamate <=> Ammonia + 2-Oxoglutarate. L-Glutamate + NADP+ + H2O <=> 2-Oxoglutarate + Ammonia + NADPH + H+ (R00248, EC 1.4.1.13, 1.4.1.4). Catalysed by glutamate dehydrogenase (NADP+): gdhA (PST_0934); glutamate synthase (NADPH) large chain: gltB (PST_0561); glutamate synthase (NADPH) small chain: gltD (PST_0562).
* L-Glutamine + 2-Oxoglutarate => L-Glutamate. 2 L-Glutamate + NADP+ <=> L-Glutamine + 2-Oxoglutarate + NADPH + H+ (R00114, EC 1.4.1.13). Catalysed by glutamate synthase (NADPH) large chain: gltB; glutamate synthase (NADPH) small chain: gltD.
* L-Glutamate => L-Glutamine. ATP + L-Glutamate + Ammonia <=> ADP + Orthophosphate + L-Glutamine (R00253, EC 6.3.1.2). Catalysed by glutamine synthetase: PST_0063, PST_0065, glnA (PST_0353), PST_1993.
* L-Glutamine => Ammonia + L-Glutamate. L-Glutamine + H2O <=> L-Glutamate + Ammonia (R00256, EC 3.5.1.2, 6.3.5.5). Catalysed by glutaminase: PST_0190; carbamoyl-phosphate synthase large subunit: carB (PST_3323); carbamoyl-phosphate synthase small subunit: carA (PST_3324).
* L-Glutamine => Carbamoyl phosphate. 2 ATP + L-Glutamine + HCO3- + H2O <=> 2 ADP + Orthophosphate + L-Glutamate + Carbamoyl phosphate (R00575, EC 6.3.5.5). Catalysed by carbamoyl-phosphate synthase large subunit: carB; carbamoyl-phosphate synthase small subunit: carA.
* 2-Oxoglutaramate => 2-Oxoglutarate. 2-Oxoglutaramate + H2O <=> 2-Oxoglutarate + Ammonia (R00269, EC 3.5.1.3). Catalysed by omega-amidase: PST_3024.
* L-Glutamine => D-Glucosamine 6-phosphate. L-Glutamine + D-Fructose 6-phosphate <=> L-Glutamate + D-Glucosamine 6-phosphate (R00768, EC 2.6.1.16). Catalysed by glutamine---fructose-6-phosphate transaminase (isomerizing): glmS (PST_4186).
* L-Glutamine => 5-Phosphoribosylamine. 5-Phosphoribosylamine + Diphosphate + L-Glutamate <=> L-Glutamine + 5-Phospho-alpha-D-ribose 1-diphosphate + H2O (R01072, EC 2.4.2.14). Catalysed by amidophosphoribosyltransferase: purF (PST_1784).
* (S)-1-Pyrroline-5-carboxylate <=> L-Glutamate. (S)-1-Pyrroline-5-carboxylate + NAD+ + 2 H2O <=> L-Glutamate + NADH + H+ (R00707, EC 1.2.1.88). Catalysed by RHH-type transcriptional regulator, proline utilization regulon repressor / proline dehydrogenase / delta 1-pyrroline-5-carboxylate dehydrogenase: putA (PST_1242).
* (S)-1-Pyrroline-5-carboxylate <=> L-Glutamate. (S)-1-Pyrroline-5-carboxylate + NADP+ + 2 H2O <=> L-Glutamate + NADPH + H+ (R00708, EC 1.2.1.88). Catalysed by RHH-type transcriptional regulator, proline utilization regulon repressor / proline dehydrogenase / delta 1-pyrroline-5-carboxylate dehydrogenase: putA.
* L-Alanine <=> Pyruvate. L-Alanine + 2-Oxoglutarate <=> Pyruvate + L-Glutamate (R00258, EC 2.6.1.2). Catalysed by alanine-synthesizing transaminase: PST_2537.
* 2-Oxosuccinamate => Oxaloacetate. 2-Oxosuccinamate + H2O <=> Oxaloacetate + Ammonia (R00348, EC 3.5.1.3). Catalysed by omega-amidase: PST_3024.
* L-Aspartate <=> Oxaloacetate. L-Aspartate + 2-Oxoglutarate <=> Oxaloacetate + L-Glutamate (R00355, EC 2.6.1.1). Catalysed by aspartate aminotransferase: phhC (PST_3564).
* L-Aspartate => Oxaloacetate. L-Aspartate + H2O + Oxygen <=> Oxaloacetate + Ammonia + Hydrogen peroxide (R00357, EC 1.4.3.16). Catalysed by L-aspartate oxidase: nadB (PST_1222).
* L-Asparagine => L-Aspartate. L-Asparagine + H2O <=> L-Aspartate + Ammonia (R00485, EC 3.5.1.1). Catalysed by L-asparaginase: ansA (PST_0193).
* L-Aspartate => Fumarate. L-Aspartate <=> Fumarate + Ammonia (R00490, EC 4.3.1.1). Catalysed by aspartate ammonia-lyase: aspA (PST_0197).
* L-Aspartate <=> L-Asparagine. ATP + L-Aspartate + L-Glutamine + H2O <=> AMP + Diphosphate + L-Asparagine + L-Glutamate (R00578, EC 6.3.5.4). Catalysed by asparagine synthase (glutamine-hydrolysing): asnB (PST_1440).
* L-Aspartate => N6-(1,2-Dicarboxyethyl)-AMP. GTP + IMP + L-Aspartate <=> GDP + Orthophosphate + N6-(1,2-Dicarboxyethyl)-AMP (R01135, EC 6.3.4.4). Catalysed by adenylosuccinate synthase: purA (PST_3663).
* N6-(1,2-Dicarboxyethyl)-AMP => Fumarate. N6-(1,2-Dicarboxyethyl)-AMP <=> Fumarate + AMP (R01083, EC 4.3.2.2). Catalysed by adenylosuccinate lyase: purB (PST_2306).
* L-Aspartate => N-Carbamoyl-L-aspartate. Carbamoyl phosphate + L-Aspartate <=> Orthophosphate + N-Carbamoyl-L-aspartate (R01397, EC 2.1.3.2). Catalysed by aspartate carbamoyltransferase catalytic subunit: pyrB (PST_3959).
* L-Aspartate => N-(L-Arginino)succinate. ATP + L-Citrulline + L-Aspartate <=> AMP + Diphosphate + N-(L-Arginino)succinate (R01954, EC 6.3.4.5). Catalysed by argininosuccinate synthase: argG (PST_1203).
* N-(L-Arginino)succinate => Fumarate. N-(L-Arginino)succinate <=> Fumarate + L-Arginine (R01086, EC 4.3.2.1). Catalysed by argininosuccinate lyase: argH (PST_0521).
